Cardiolipin Biosynthesis CL(14:0/a-17:0/i-19:0/i-20:0) (SMP0202872, PW204565)

Organism: Homo sapiens
Category: Metabolic

Description:
Cardiolipin (CL) is an important component of the inner mitochondrial membrane where it constitutes about 20% of the total lipid composition. It is essential for the optimal function of numerous enzymes that are involved in mitochondrial energy metabolism (Wikipedia). Cardiolipin biosynthesis occurs mainly in the mitochondria, but there also exists an alternative synthesis route for CDP-diacylglycerol that takes place in the endoplasmic reticulum. This second route may supplement this pathway. All membrane-localized enzymes are coloured dark green in the image. First, dihydroxyacetone phosphate (or glycerone phosphate) from glycolysis is used by the cytosolic enzyme glycerol-3-phosphate dehydrogenase [NAD(+)] to synthesize sn-glycerol 3-phosphate. Second, the mitochondrial outer membrane enzyme glycerol-3-phosphate acyltransferase esterifies an acyl-group to the sn-1 position of sn-glycerol 3-phosphate to form 1-acyl-sn-glycerol 3-phosphate (lysophosphatidic acid or LPA). Third, the enzyme 1-acyl-sn-glycerol-3-phosphate acyltransferase converts LPA into phosphatidic acid (PA or 1,2-diacyl-sn-glycerol 3-phosphate) by esterifying an acyl-group to the sn-2 position of the glycerol backbone. PA is then transferred to the inner mitochondrial membrane to continue cardiolipin synthesis. Fourth, magnesium-dependent phosphatidate cytidylyltransferase catalyzes the conversion of PA into CDP-diacylglycerol. Fifth, CDP-diacylglycerol--glycerol-3-phosphate 3-phosphatidyltransferase synthesizes phosphatidylglycerophosphate (PGP). Sixth, phosphatidylglycerophosphatase and protein-tyrosine phosphatase dephosphorylates PGP to form phosphatidylglycerol (PG). Last, cardiolipin synthase catalyzes the synthesis of cardiolipin by transferring a phosphatidyl group from a second CDP-diacylglycerol to PG. It requires a divalent metal cation cofactor.

Reactions among these elements:
1. Dihydroxyacetone phosphate + NADH => Glycerol 3-phosphate + NAD; catalyst: Glycerol-3-phosphate dehydrogenase [NAD(+)], cytoplasmic (GPD1)
2. Tetradecanoyl-CoA  + Glycerol 3-phosphate => Coenzyme A + LysoPA(14:0/0:0); catalyst: Glycerol-3-phosphate acyltransferase (GPAM), glycerol-3-phosphate acyltransferase

Proteins:
Glycerol-3-phosphate dehydrogenase [NAD(+)], cytoplasmic (GPD1, P21695); 1-Acyl-sn-glycerol-3-phosphate acyltransferase epsilon (AGPAT5, Q9NUQ2); Phosphatidate cytidylyltransferase 2 (CDS2, O95674); CDP-diacylglycerol--glycerol-3-phosphate 3-phosphatidyltransferase, mitochondrial (PGS1, Q32NB8); Phosphatidylglycerophosphatase and protein-tyrosine phosphatase 1 (PTPMT1, Q8WUK0); Cardiolipin synthase (CRLS1, Q9UJA2); Glycerol-3-phosphate acyltransferase

Genes in the diagram:
GPAM

Metabolites:
Anteisoheptadecanoyl-CoA; CDP-DG(i-19:0/i-20:0); Coenzyme A; Cytidine monophosphate; Cytidine triphosphate; Dihydroxyacetone phosphate; Glycerol 3-phosphate; Hydrogen Ion; LysoPA(14:0/0:0); NAD; NADH; PG(16:0/16:0); Phosphate; Pyrophosphate; Tetradecanoyl-CoA ; Water

References:
PMID 16678169, PMID 21173190, PMID 22409430, PMID 18238778, PMID 24549054, PMID 7772607, PMID 14702039, PMID 17974005